A KEGG organism pathway
Organism: Brucella abortus bv. 2 86/8/59 (Prokaryotes > Bacteria > Alphaproteobacteria > Brucella)
The steps and any description are KEGG's general ones. This genome's genes are matched to them by orthology.

Reaction sequence 1:
(1) Oxaloacetate => Phosphoenolpyruvate. ATP + Oxaloacetate <=> ADP + Phosphoenolpyruvate + CO2 (R00341, EC 4.1.1.49). Catalysed by phosphoenolpyruvate carboxykinase (ATP): pckA (DK55_2024).
(2) Phosphoenolpyruvate <=> 2-Phospho-D-glycerate. 2-Phospho-D-glycerate <=> Phosphoenolpyruvate + H2O (R00658, EC 4.2.1.11). Catalysed by enolase 1/2/3: eno (DK55_1139).
(3) 2-Phospho-D-glycerate <=> 3-Phospho-D-glycerate (R01518, EC 5.4.2.11). Catalysed by 2,3-bisphosphoglycerate-dependent phosphoglycerate mutase: gpm1 (DK55_2954).
(4) 3-Phospho-D-glycerate <=> 3-Phospho-D-glyceroyl phosphate. ATP + 3-Phospho-D-glycerate <=> ADP + 3-Phospho-D-glyceroyl phosphate (R01512, EC 2.7.2.3). Catalysed by phosphoglycerate kinase: DK55_1691.
(5) 3-Phospho-D-glyceroyl phosphate <=> D-Glyceraldehyde 3-phosphate. D-Glyceraldehyde 3-phosphate + Orthophosphate + NAD+ <=> 3-Phospho-D-glyceroyl phosphate + NADH + H+ (R01061, EC 1.2.1.12). Catalysed by glyceraldehyde 3-phosphate dehydrogenase (phosphorylating): gap (DK55_1690).
(6) D-Glyceraldehyde 3-phosphate <=> Glycerone phosphate (R01015, EC 5.3.1.1). Catalysed by triosephosphate isomerase (TIM): tpiA (DK55_1144).
(7) Glycerone phosphate + D-Glyceraldehyde 3-phosphate <=> D-Fructose 1,6-bisphosphate. D-Fructose 1,6-bisphosphate <=> Glycerone phosphate + D-Glyceraldehyde 3-phosphate (R01068, EC 4.1.2.13). Catalysed by fructose-bisphosphate aldolase, class II: fba (DK55_2355).
(8) D-Fructose 1,6-bisphosphate => D-Fructose 6-phosphate. D-Fructose 1,6-bisphosphate + H2O <=> D-Fructose 6-phosphate + Orthophosphate (R00762, EC 3.1.3.11). Catalysed by fructose-1,6-bisphosphatase I: DK55_2354; fructose-1,6-bisphosphatase II / sedoheptulose-1,7-bisphosphatase: glpX (DK55_1268).

Reaction sequence 2:
(1) Pyruvate + Thiamin diphosphate => 2-(alpha-Hydroxyethyl)thiamine diphosphate. Pyruvate + Thiamin diphosphate <=> 2-(alpha-Hydroxyethyl)thiamine diphosphate + CO2 (R00014, EC 1.2.4.1). Catalysed by pyruvate dehydrogenase E1 component subunit alpha: pdhA (DK55_1136); pyruvate dehydrogenase E1 component subunit beta: DK55_1135.
(2) 2-(alpha-Hydroxyethyl)thiamine diphosphate + Enzyme N6-(lipoyl)lysine <=> [Dihydrolipoyllysine-residue acetyltransferase] S-acetyldihydrolipoyllysine + Thiamin diphosphate (R03270, EC 1.2.4.1). Catalysed by pyruvate dehydrogenase E1 component subunit alpha: pdhA; pyruvate dehydrogenase E1 component subunit beta: DK55_1135.
(3) [Dihydrolipoyllysine-residue acetyltransferase] S-acetyldihydrolipoyllysine <=> Acetyl-CoA + Enzyme N6-(dihydrolipoyl)lysine. Acetyl-CoA + Enzyme N6-(dihydrolipoyl)lysine <=> CoA + [Dihydrolipoyllysine-residue acetyltransferase] S-acetyldihydrolipoyllysine (R02569, EC 2.3.1.12). Catalysed by pyruvate dehydrogenase E2 component (dihydrolipoyllysine-residue acetyltransferase): DK55_1134, DK55_3142.
- Alternative to steps 1-3: Pyruvate => Acetyl-CoA. Pyruvate + CoA + NAD+ <=> Acetyl-CoA + CO2 + NADH + H+ (R00209, EC 1.2.1.104). Catalysed by pyruvate dehydrogenase E1 component subunit alpha: pdhA; pyruvate dehydrogenase E1 component subunit beta: DK55_1135; dihydrolipoyl dehydrogenase: lpdA (DK55_1133), lpdA (DK55_1861), lpdA (DK55_2678); pyruvate dehydrogenase E2 component (dihydrolipoyllysine-residue acetyltransferase): DK55_1134, DK55_3142.
(4) Enzyme N6-(dihydrolipoyl)lysine <=> Enzyme N6-(lipoyl)lysine. Enzyme N6-(dihydrolipoyl)lysine + NAD+ <=> Enzyme N6-(lipoyl)lysine + NADH + H+ (R07618, EC 1.8.1.4). Catalysed by dihydrolipoyl dehydrogenase: lpdA.

Reaction sequence 3 (genes listed for only part of it):
(1) alpha-D-Glucose => alpha-D-Glucose 6-phosphate. ATP + alpha-D-Glucose <=> ADP + alpha-D-Glucose 6-phosphate (R01786, EC 2.7.1.2). Catalysed by glucokinase: glk (DK55_2951).
(2) alpha-D-Glucose 6-phosphate <=> D-Fructose 6-phosphate (R13199, EC 5.3.1.9). Catalysed by glucose-6-phosphate isomerase: DK55_336.
(3) D-Fructose 6-phosphate => D-Fructose 1,6-bisphosphate. Reaction R00756 or R05805. No gene is listed for this step.
(4) D-Fructose 1,6-bisphosphate <=> Glycerone phosphate + D-Glyceraldehyde 3-phosphate. Reaction R01068 (fba), as in step 7 of reaction sequence 1.
(5) Glycerone phosphate <=> D-Glyceraldehyde 3-phosphate. Reaction R01015 (tpiA), as in step 6 of reaction sequence 1.
(6) D-Glyceraldehyde 3-phosphate <=> 3-Phospho-D-glyceroyl phosphate. Reaction R01061 (gap), as in step 5 of reaction sequence 1.
(7) 3-Phospho-D-glyceroyl phosphate <=> 3-Phospho-D-glycerate. Reaction R01512 (DK55_1691), as in step 4 of reaction sequence 1.
(8) 3-Phospho-D-glycerate <=> 2-Phospho-D-glycerate. Reaction R01518 (gpm1), as in step 3 of reaction sequence 1.
(9) 2-Phospho-D-glycerate <=> Phosphoenolpyruvate. Reaction R00658 (eno), as in step 2 of reaction sequence 1.
(10) Phosphoenolpyruvate => Pyruvate. ATP + Pyruvate <=> ADP + Phosphoenolpyruvate (R00200, EC 2.7.1.40). Catalysed by pyruvate kinase: pyk (DK55_1709).

Further reactions:
- alpha-D-Glucose <=> beta-D-Glucose (R01602, EC 5.1.3.3). Catalysed by aldose 1-epimerase: galm (DK55_870).
- beta-D-Glucose => beta-D-Glucose 6-phosphate. ATP + beta-D-Glucose <=> ADP + beta-D-Glucose 6-phosphate (R01600, EC 2.7.1.2). Catalysed by glucokinase: glk.
- alpha-D-Glucose 6-phosphate <=> beta-D-Glucose 6-phosphate (R02739, EC 5.3.1.9). Catalysed by glucose-6-phosphate isomerase: DK55_336.
- alpha-D-Glucose 6-phosphate <=> beta-D-Fructose 6-phosphate (R02740, EC 5.3.1.9). Catalysed by glucose-6-phosphate isomerase: DK55_336.
- Pyruvate <=> Phosphoenolpyruvate. ATP + Pyruvate + Orthophosphate <=> AMP + Phosphoenolpyruvate + Diphosphate (R00206, EC 2.7.9.1). Catalysed by pyruvate, orthophosphate dikinase: ppdK (DK55_531).
- Acetate => Acetyl-CoA. ATP + Acetate + CoA <=> AMP + Diphosphate + Acetyl-CoA (R00235, EC 6.2.1.1). Catalysed by acetyl-CoA synthetase: acs (DK55_1760), DK55_2747.
- Acetaldehyde <=> Acetate. Acetaldehyde + NAD+ + H2O <=> Acetate + NADH + H+ (R00710, EC 1.2.1.3). Catalysed by aldehyde dehydrogenase (NAD+): DK55_216, aldA (DK55_2543), DK55_2920.
- Acetaldehyde <=> Acetate. Acetaldehyde + NADP+ + H2O <=> Acetate + NADPH + H+ (R00711, EC 1.2.1.-). Catalysed by aldehyde dehydrogenase: DK55_215.
- Ethanol <=> Acetaldehyde. Ethanol + NAD+ <=> Acetaldehyde + NADH + H+ (R00754, EC 1.1.1.1). Catalysed by S-(hydroxymethyl)glutathione dehydrogenase / alcohol dehydrogenase: DK55_147; alcohol dehydrogenase, propanol-preferring: DK55_1068, DK55_217.
- D-Glucose 1-phosphate <=> alpha-D-Glucose 6-phosphate (R00959, EC 5.4.2.2). Catalysed by phosphoglucomutase: pgm (DK55_77).

The pathway described above: Glycolysis / Gluconeogenesis - Brucella abortus bv. 2 86/8/59
KEGG pathway babo00010
Class: Metabolism > Carbohydrate metabolism

Glycolysis is the process of converting glucose into pyruvate and generating small amounts of ATP (energy) and NADH (reducing power). It is a central pathway that produces important precursor metabolites: six-carbon compounds of glucose-6P and fructose-6P and three-carbon compounds of glycerone-P, glyceraldehyde-3P, glycerate-3P, phosphoenolpyruvate, and pyruvate. Acetyl-CoA, another important precursor metabolite, is produced by oxidative decarboxylation of pyruvate. When the enzyme genes of this pathway are examined in completely sequenced genomes, the reaction steps of three-carbon compounds from glycerone-P to pyruvate form a conserved core module, which is found in almost all organisms and which sometimes contains operon structures in bacterial genomes. Gluconeogenesis is a synthesis pathway of glucose from noncarbohydrate precursors. It is essentially a reversal of glycolysis with minor variations of alternative paths.

Modules complete in this genome:
- Glycolysis, core module involving three-carbon compounds (M00002)
- Gluconeogenesis, oxaloacetate => fructose-6P (M00003)
- Pyruvate oxidation, pyruvate => acetyl-CoA (M00307)
